Cardiolipin Biosynthesis CL(10:0/12:0/14:1(11Z)/28:1(9Z)) (SMP0002970, PW003768)

Organism: Saccharomyces cerevisiae
Category: Metabolite Pathway / Metabolic

Reactions and transport:
1. Hydrogen Ion + Glycerone phosphate + NADPH => NADP + Glycerol 3-phosphate
2. (2E)-Hexadecenoyl-CoA + Glycerol 3-phosphate => Coenzyme A + 1-palmitoylglycerol 3-phosphate; catalysed by Glycerol-3-phosphate O-acyltransferase (GPT2, SCT1)
3. Palmityl-CoA + 1-palmitoylglycerol 3-phosphate => Coenzyme A + PA(10:0/12:0); catalysed by oleoyl-CoA: lysophosphatidate acyltransferase (LOA1, ALE1, TGL4, SLC1, TGL5)
4. Transport: PA(10:0/12:0) [Endoplasmic Reticulum] => PA(10:0/12:0) [Mitochondrial Outer Membrane]; transporter: ERMES COMPLEX (MMM1, MDM12, MDM10, MDM34)
5. Transport: PA(10:0/12:0) [Mitochondrial Outer Membrane] => PA(10:0/12:0) [Inner Membrane]; transporter: Ups1/Mdm35p heterodimer (UPS1, MDM35)
6. PA(10:0/12:0) + Cytidine triphosphate + Hydrogen Ion => CDP-DG(10:0/12:0) + Pyrophosphate; catalysed by Phosphatidate cytidylyltransferase (CDS1, TAM41); EC 2.7.7.41
7. CDP-DG(10:0/12:0) + Glycerol 3-phosphate => Cytidine monophosphate + PGP(16:0/16:0) + Hydrogen Ion; catalysed by CDP-diacylglycerol--glycerol-3-phosphate 3-phosphatidyltransferase (PGS1); EC 2.7.8.5
8. Water + PGP(16:0/16:0) => PG(16:0/16:0) + Phosphate; catalysed by Phosphatidylglycerophosphatase GEP4, mitochondrial (GEP4); EC 3.1.3.27
9. PG(16:0/16:0) + CDP-DG(14:1(11Z)/28:1(9Z)) => Cytidine monophosphate + Hydrogen Ion + CL(10:0/12:0/14:1(11Z)/28:1(9Z)); catalysed by Cardiolipin synthase (CMP-forming) (CRD1); EC 2.7.8.41
10. CL(10:0/12:0/14:1(11Z)/28:1(9Z)) => CL(10:0/12:0/14:1(11Z)/28:1(9Z)) (the change is not specified)
11. CL(10:0/12:0/14:1(11Z)/28:1(9Z)) => 1-MLCL(0:0/16:0/16:0/16:0); catalysed by lipase Cldp1 (CENPK1137D_3078)
12. 1-MLCL(0:0/16:0/16:0/16:0) => 2-MLCL(16:0/16:0/16:0/0:0)
13. 2-MLCL(16:0/16:0/16:0/0:0) => 2-MLCL(16:0/16:0/16:0/0:0) (the change is not specified)
14. 2-MLCL(16:0/16:0/16:0/0:0) => CL(10:0/12:0/14:1(11Z)/28:1(9Z)); catalysed by transacylase Taz1p (CENPK1137D_1833)

Proteins:
Glycerol-3-phosphate O-acyltransferase 2 (GPT2, P36148); Glycerol-3-phosphate O-acyltransferase 1 (SCT1, P32784); acyl-CoA:lyso-phospholipid acyltransferase (ALE1, Q08548); Probable 1-acyl-sn-glycerol-3-phosphate acyltransferase (SLC1, P33333); Lipase 4 (TGL4, P36165); Lysophosphatidic acid:oleoyl-CoA acyltransferase 1 (LOA1, Q06508); Lipase 5 (TGL5, Q12043); CDP-diacylglycerol--glycerol-3-phosphate 3-phosphatidyltransferase (PGS1, P25578); Phosphatidate cytidylyltransferase, mitochondrial (TAM41, P53230); Phosphatidylglycerophosphatase GEP4, mitochondrial (GEP4, P38812); Protein UPS1, mitochondrial (UPS1, Q05776); Mitochondrial distribution and morphology protein 34 (MDM34, P53083); Phosphatidate cytidylyltransferase (CDS1, P38221); Mitochondrial distribution and morphology protein 35 (MDM35, O60200); Maintenance of mitochondrial morphology protein 1 (MMM1, P41800); Mitochondrial distribution and morphology protein 10 (MDM10, P18409); Mitochondrial distribution and morphology protein 12 (MDM12, Q92328); Cardiolipin synthase (CMP-forming) (CRD1, Q07560); lipase Cldp1 (CENPK1137D_3078, N1P9W4); transacylase Taz1p (CENPK1137D_1833, N1NWI7)

Metabolites:
(2E)-Hexadecenoyl-CoA; 1-MLCL(0:0/16:0/16:0/16:0); 1-palmitoylglycerol 3-phosphate; 2-MLCL(16:0/16:0/16:0/0:0); CDP-DG(10:0/12:0); CDP-DG(14:1(11Z)/28:1(9Z)); CL(10:0/12:0/14:1(11Z)/28:1(9Z)); Coenzyme A; Cytidine monophosphate; Cytidine triphosphate; Glycerol 3-phosphate; Glycerone phosphate; Hydrogen Ion; NADP; NADPH; PA(10:0/12:0); PG(16:0/16:0); PGP(16:0/16:0); Palmityl-CoA; Phosphate; Pyrophosphate; Water

Description:
The biosynthesis of cardiolipin (CL) begins in the endoplasmic reticulum. Glycerone phosphate interacts with an NADPH resulting in the release of NADP and glycerol 3-phosphate. Glycerol 3-phosphate reacts with glycerol-3-phosphate O-acyltransferase resulting in the release of 1-acyl-sn-glycerol 3-phosphate (lysophosphatidic acid or LysoPA). The resulting compound reacts with an acyl-CoA via lysophosphatidate acyltransferase, resulting in the release of a phosphatidic acid (PA or 1,2-diacyl-sn-glycerol 3-phosphate). Phosphatidic acid is transported to the mitochondrial outer membrane. Once in, it gets transported into the mitochondrial inner membrane. The phosphatidic acid reacts with cytidine triphosphate through a phosphatidate cytidyltransferase resulting in the release of a CDP-diacylglycerol (CDP-DG). The resulting compound reacts with a glycerol 3-phosphate through a CDP-diacylglycerol-glycerol-3-phosphate 3-phosphatidyltransferase resulting in the release of cytidine monophosphate and phosphatidylglycerophosphate (PGP). PGP reacts with phosphatidylglycerophosphatase GEP4 resulting in the release of phosphatidylglycerol (PG). PG reacts with a CDP-DG through a cardiolipin synthase resulting in the release of CL and cytidine monophosphate. Cardiolipin remodelling begins with the removal of an acyl chain to form 1-monolysocardiolipin (1-MLCL) via the lipase Cld1p. This is followed by the enzyme Taz1p transferring an acyl chain from a phospholipid (e.g. phosphatidylcholine) to reform cardiolipin.

References:
PMID 8196651, PMID 7961476, PMID 15210723, PMID 7476212, PMID 8789261, PMID 9169874, PMID 11544256, PMID 8196765, PMID 24374639, PMID 7608137, PMID 1332308, PMID 8972579, PMID 8203164